bacteria (arianccbasile/FBA_OLISSIPO_Winter_School): Nitrogen metabolism
Organism: an organism or community that the file does not name
4 reactions and 3 genes.
The model file names no subsystems; reactions are grouped by the subsystem or pathway that their identifiers have in BiGG, VMH, KEGG or MetaCyc, so a group may be only a fragment of its pathway.

- ATP + CO2 + Ammonium ⇌ ADP + Carbamoyl phosphate + 2 H+ in the cytosol. Carbamate kinase (EC 2.7.2.2), encoded by G_PROKKA_01111 or PROKKA_01112.
- 3 Ubiquinol-8 [cytosol] + 2 H+ [periplasm] + Nitrite [periplasm] → 3 Ubiquinone-8 [cytosol] + 2 H2O [periplasm] + Ammonium [periplasm]. Nitrite Reductase (Ubiquinole-8, periplasm), no gene assigned.
- 4 H+ + 3 NADH + Nitrite → H2O + 3 NAD+ + Ammonium hydroxide in the cytosol. Nitrite reductase (NADH), encoded by PROKKA_01695.
- 4 H+ + 3 NADPH + Nitrite → H2O + 3 NADP+ + Ammonium hydroxide in the cytosol. Nitrite reductase (NADPH) (EC 1.7.1.4), encoded by PROKKA_01695.